1196189.3 (emmamglass/PATHGENN): Lysine biosynthesis
Organism: Listeria monocytogenes serotype 1/2a str. 10-1046
12 reactions and 19 genes.
The model file names no subsystems; reactions are grouped by the subsystem or pathway that their identifiers have in BiGG, VMH, KEGG or MetaCyc, so a group may be only a fragment of its pathway.
Identifiers like skl:C7J89_02830 are KEGG genes, often of other species, which seem to stand in for this genome's matching genes.

reaction | equation | compartment | EC | gene rule | PMID
rxn01973_c: N-Succinyl-LL-2,6-diaminoheptanedioate amidohydrolase | N-Succinyl-L-2,6-diaminopimelate + H2O <=> Succinate + LL-2,6-Diaminopimelate | cytosol | 3.5.1.18 | skl:C7J89_02830 or lmn:LM5578_1767 or lmn:LM5578_0310 or lacy:A4V08_35160 | -
rxn01972_c: N6-Acetyl-LL-2,6-diaminoheptanedioate amidohydrolase | N-acetyl-LL-2,6-diaminopimelate + H2O <=> LL-2,6-Diaminopimelate + Acetate | cytosol | 3.5.1.47 | lmo:lmo1012 | -
rxn27789_c: DAPE | LL-2,6-Diaminopimelate <=> meso-2,6-Diaminopimelate | cytosol | 5.1.1.7 | lmo:lmo2018 | -
rxn27788_c: DAP-decarboxylase | meso-2,6-Diaminopimelate + H+ => L-Lysine + CO2 | cytosol | 4.1.1.20 | lmn:LM5578_2153 | -
rxn02011_c: Udp-N-Acetylmuramoyl-L-Alanyl-D-Glutamate:(L)-Meso-2,6-Diaminoheptanedioate Gamma-Ligase (Adp-Forming) | ATP + meso-2,6-Diaminopimelate + UDP-N-acetylmuramoyl-L-alanyl-D-glutamate => UDP-N-acetylmuramoyl-L-alanyl-D-gamma-glutamyl-meso-2-6-diaminopimelate + ADP + Phosphate + H+ | cytosol | 6.3.2.13 | lmn:LM5578_2241 | -
rxn13914_c: UDP-N-acetylmuramoyl-L-alanyl-D-glutamyl-meso-2,6-diaminopimeloyl-D-alanyl-D-alanine synthetase | Ala-Ala + UDP-N-acetylmuramoyl-L-alanyl-D-gamma-glutamyl-meso-2-6-diaminopimelate + ATP <=> UDP-N-acetylmuramoyl-L-alanyl-D-glutamyl-6-carboxy-L-lysyl-D-alanyl- D-alanine + ADP + Phosphate + H+ | cytosol | 6.3.2.10, 6.3.2.15 | hmo:HM1_1592 or dsf:UWK_01734 or halk:CUU95_12670 or lmn:LM5578_0935 or kim:G3T16_04170 | -
rxn03087_c: N-Succinyl-L-2,6-Diaminoheptanedioate:2-Oxoglutarate Amino-Transferase | 2-Oxoglutarate + N-Succinyl-L-2,6-diaminopimelate <=> N-Succinyl-L-2-amino-6-oxopimelate + L-Glutamate | cytosol | 2.6.1.17 | lmo:lmo1588 | -
rxn03086_c: Acetyl-L,L-diaminopimelate aminotransferase | N-acetyl-LL-2,6-diaminopimelate + 2-Oxoglutarate <=> L-Glutamate + L-2-Acetamido-6-oxopimelate | cytosol | 2.6.1.- | lmn:LM5578_1088 | -
rxn17384_c: 2-Aminoadipic Aminotransferase | L-2-Aminoadipate + 2-Oxoglutarate <=> 2-Oxoadipate + L-Glutamate | cytosol | 2.6.1.39 | clb:Clo1100_2190 or lmoe:BN418_2525 | -
rxn03030_c: Acetyl-CoA:L-2,3,4,5-tetrahydrodipicolinate N2-acetyltransferase | tetrahydrodipicolinate + H2O + Acetyl-CoA <=> L-2-Acetamido-6-oxopimelate + CoA | cytosol | 2.3.1.89 | lmo:lmo1011 | -
rxn27816_c: (S)-2,3,4,5-tetrahydropyridine-2,6-dicarboxylate:NAD(P)+ oxidoreductase | NAD + tetrahydrodipicolinate <=> Dihydrodipicolinate + NADH + H+ | cytosol | 1.3.1.26 | lmo:lmo1907 | -
rxn27815_c: (S)-2,3,4,5-tetrahydropyridine-2,6-dicarboxylate:NAD(P)+ oxidoreductase | NADP + tetrahydrodipicolinate <=> NADPH + H+ + Dihydrodipicolinate | cytosol | 1.3.1.26 | lmo:lmo1907 | -